mergedModel (LewisLabUCSD/celegans_reconciliation): folate biosynthesis
Organism: Caenorhabditis elegans
31 reactions and 12 genes.

1. GTP cyclohydrolase I (R_GTPCI_c), EC 3.5.4.16
   H2O + GTP <=> 2-Amino-4-hydroxy-6-(erythro-1,2,3-trihydroxypropyl)dihydropteridine triphosphate + Formate  (cytosol)
   Genes: cat-4
   Note: Synonyms: none
proteins: F32G8.6
citations:

2. 6-pyruvoyltetrahydropterin synthase (R_PTHPS_c), EC 4.2.3.12
   2-Amino-4-hydroxy-6-(erythro-1,2,3-trihydroxypropyl)dihydropteridine triphosphate => 6-Pyruvoyl-5,6,7,8-tetrahydropterin + Inorganic triphosphate  (cytosol)
   Genes: ptps-1
   Note: Synonyms: 6-pyruvoyl tetrahydrobiopterin synthase, PTPS
proteins: MONOMER909-4571
citations:

3. Sepiapterin reductase (R_RXN_8853_c)
   6-Pyruvoyl-5,6,7,8-tetrahydropterin + 2 NADPH => Tetrahydrobiopterin + 2 NADP+  (cytosol)
   Note: Synonyms: none
citations:

4. alkaline phosphatase (R_RXN909_112_c)
   2-Amino-4-hydroxy-6-(erythro-1,2,3-trihydroxypropyl)dihydropteridine triphosphate + 3 H2O <=> Dihydroneopterin + 3 Phosphate + 3 H+  (cytosol)
   Genes: Y105C5B.3
   Note: Synonyms: none
proteins: Y105C5B.3
citations:

5. S-formylglutathione hydrolase (R_SFGTH_c)
   S-Formylglutathione + H2O <=> Formate + H+ + Reduced glutathione  (cytosol)
   Genes: Y48G10A.1
   Note: Synonyms: none
proteins: Y48G10A.1
citations:

6. Formate--tetrahydrofolate ligase (R_FTHFL_c)
   Formate + ATP + 5,6,7,8-Tetrahydrofolate <=> Phosphate + H+ + ADP + 10-Formyltetrahydrofolate  (cytosol)
   Genes: K07E3.4
   Note: Synonyms: Tetrahydrofolic formylase, Tetrahydrofolate formylase, Formyltetrahydrofolate synthetase
proteins: MONOMER909-538
citations:

7. Methylenetetrahydrofolate dehydrogenase (NADP+) (R_MTHFD_c), EC 1.5.1.5
   H2O + 5,10-Methenyltetrahydrofolate <=> 10-Formyltetrahydrofolate  (cytosol)
   Genes: dao-3
   Note: Synonyms: none
proteins: K07E3.3
citations:

8. Methenyltetrahydrofolate cyclohydrolase (R_MTHFC_c), EC 1.5.1.15, 3.5.4.9
   H2O + 5,10-Methenyltetrahydrofolate <=> H+ + 10-Formyltetrahydrofolate  (cytosol)
   Genes: dao-3
   Note: Synonyms: none
proteins: K07E3.3
citations:

9. RXN 2961 c (R_RXN_2961_c)
   S-hydroxymethylglutathione <=> Formaldehyde + Reduced glutathione  (cytosol)
   Note: Synonyms: none
Spontaneous reaction
citations:

10. RXN 2881 c (R_RXN_2881_c)
   5,6,7,8-Tetrahydrofolate + Formaldehyde <=> H2O + 5,10-Methylenetetrahydrofolate  (cytosol)
   Note: Synonyms: none
Spontaneous reaction
citations:

11. Methylenetetrahydrofolate reductase (NADPH) (R_MTHFR2_c), EC 1.5.1.20
   H+ + 5,10-Methylenetetrahydrofolate + NADH => 5-Methyltetrahydrofolate + NAD+  (cytosol)
   Genes: mthf-1
   Note: Synonyms: MTHFR
proteins: MONOMER909-3569
citations:

12. Methylenetetrahydrofolate dehydrogenase (NAD+) (R_MTHFD2_c), EC 1.5.1.15
   5,10-Methylenetetrahydrofolate + NAD+ => NADH + 5,10-Methenyltetrahydrofolate  (cytosol)
   Genes: dao-3
   Note: Synonyms: none
proteins: K07E3.3
citations:

13. GTP cyclohydrolase I (R_GTPCI_n), EC 3.5.4.16
   H2O + GTP <=> 2-Amino-4-hydroxy-6-(erythro-1,2,3-trihydroxypropyl)dihydropteridine triphosphate + Formate  (nucleus)
   Genes: cat-4
   Note: Synonyms: none
proteins: F32G8.6
citations:

14. 6-pyruvoyltetrahydropterin synthase (R_PTHPS_n), EC 4.2.3.12
   2-Amino-4-hydroxy-6-(erythro-1,2,3-trihydroxypropyl)dihydropteridine triphosphate => 6-Pyruvoyl-5,6,7,8-tetrahydropterin + Inorganic triphosphate  (nucleus)
   Genes: ptps-1
   Note: Synonyms: 6-pyruvoyl tetrahydrobiopterin synthase, PTPS
proteins: MONOMER909-4571
citations:

15. Sepiapterin reductase (R_RXN_8853_n)
   6-Pyruvoyl-5,6,7,8-tetrahydropterin + 2 NADPH => Tetrahydrobiopterin + 2 NADP+  (nucleus)
   Note: Synonyms: none
citations:

16. Folatepolyglutamate(n) (R_RXN_3741_c)
   H2O => L-glutamate + folylpolyglutamate(n)  (cytosol)
   Note: Synonyms: none
citations:

17. 7,8-dihydropteroate:L-glutamate ligase (ADP-forming) (R_RXN909_221_c)
   L-glutamate + ATP + 7,8-dihydropteroate => Phosphate + ADP + 7,8-Dihydrofolate  (cytosol)
   Genes: F25B5.6
   Note: Synonyms: none
proteins: F25B5.6
citations:

18. Dihydrofolate reductase (R_DHFR_c), EC 1.5.1.3
   5,6,7,8-Tetrahydrofolate + NADP+ <=> H+ + 7,8-Dihydrofolate + NADPH  (cytosol)
   Genes: dhfr-1
   Note: Synonyms: Tetrahydrofolate dehydrogenase
proteins: C36B1.7
citations:

19. RXN 3742 c (R_RXN_3742_c)
   L-glutamate + ATP => Phosphate + ADP + folylpolyglutamate(n)  (cytosol)
   Genes: F25B5.6
   Note: Synonyms: none
proteins: F25B5.6
citations:

20. Formate--tetrahydrofolate ligase (R_FTHFL_m)
   Formate + ATP + 5,6,7,8-Tetrahydrofolate <=> Phosphate + H+ + ADP + 10-Formyltetrahydrofolate  (mitochondrion)
   Genes: K07E3.4
   Note: Synonyms: Tetrahydrofolic formylase, Tetrahydrofolate formylase, Formyltetrahydrofolate synthetase
proteins: MONOMER909-538
citations:

21. Methylenetetrahydrofolate dehydrogenase (NADP+) (R_MTHFD_m), EC 1.5.1.5
   H2O + 5,10-Methenyltetrahydrofolate <=> 10-Formyltetrahydrofolate  (mitochondrion)
   Genes: dao-3
   Note: Synonyms: none
proteins: K07E3.3
citations:

22. Methenyltetrahydrofolate cyclohydrolase (R_MTHFC_m), EC 1.5.1.15, 3.5.4.9
   H2O + 5,10-Methenyltetrahydrofolate <=> H+ + 10-Formyltetrahydrofolate  (mitochondrion)
   Genes: dao-3
   Note: Synonyms: none
proteins: K07E3.3
citations:

23. 7,8-dihydropteroate:L-glutamate ligase (ADP-forming) (R_RXN909_221_m)
   L-glutamate + ATP + 7,8-dihydropteroate => Phosphate + ADP + 7,8-Dihydrofolate  (mitochondrion)
   Genes: F25B5.6
   Note: Synonyms: none
proteins: F25B5.6
citations:

24. 5-formyltetrahydrofolate cyclo-ligase (R_FTHFCL_c), EC 6.3.3.2
   H+ + ATP + 5-Formyltetrahydrofolate => Phosphate + ADP + 5,10-Methenyltetrahydrofolate  (cytosol)
   Genes: Y106G6E.4
   Note: Synonyms: 5-Formyltetrahydrofolate cyclodehydrase, Methenyl-THF synthetase, 5,10-methenyltetrahydrofolate synthetase
proteins: Y106G6E.4
citations:

25. RXN 3742 m (R_RXN_3742_m)
   L-glutamate + ATP => Phosphate + ADP + folylpolyglutamate(n)  (mitochondrion)
   Genes: F25B5.6
   Note: Synonyms: none
proteins: F25B5.6
citations:

26. dihydrofolate reductase (R_RXN909_22_c)
   5,6,7,8-Tetrahydrofolate + 2 NADP+ => 2 H+ + Folate + 2 NADPH  (cytosol)
   Genes: dhfr-1
   Note: Synonyms: none
proteins: C36B1.7
citations:

27. dihydrofolate reductase (R_RXN909_23_c)
   2 H+ + Folate + 2 NADPH => 7,8-Dihydrofolate + 2 NADP+  (cytosol)
   Genes: dhfr-1
   Note: Synonyms: none
proteins: C36B1.7
citations:

28. RXN0 276 c (R_RXN0_276_c)
   NAD+ + S-hydroxymethylglutathione => S-Formylglutathione + H+ + NADH  (cytosol)
   Genes: adh-5
   Note: Synonyms: none
proteins: MONOMER909-1699
citations:

29. Methylenetetrahydrofolate dehydrogenase (NAD+) (R_MTHFD2_m), EC 1.5.1.15
   5,10-Methylenetetrahydrofolate + NAD+ => NADH + 5,10-Methenyltetrahydrofolate  (mitochondrion)
   Genes: dao-3
   Note: Synonyms: none
proteins: K07E3.3
citations:

30. RXN 7908 c (R_RXN_7908_c)
   Tetrahydrobiopterin-4a-carbinolamine => H2O + 6,7-Dihydrobiopterin  (cytosol)
   Genes: pcbd-1
   Note: Synonyms: none
proteins: T10B11.1
citations:

31. RXN 7908 m (R_RXN_7908_m)
   Tetrahydrobiopterin-4a-carbinolamine => H2O + 6,7-Dihydrobiopterin  (mitochondrion)
   Genes: pcbd-1
   Note: Synonyms: none
proteins: T10B11.1
citations:

Genes: mthf-1, cat-4, Y48G10A.1, dao-3, K07E3.4, F25B5.6, dhfr-1, ptps-1, Y106G6E.4, adh-5, Y105C5B.3, pcbd-1